Escherichia coli str. K-12 substr. MG1655 merged with RP_model_1_1 (brsynth/rptools): metacyc:methylaspartate cycle
Organism: Escherichia coli K-12
8 reactions and 12 genes.
The model file names no subsystems; reactions are grouped by the subsystem or pathway that their identifiers have in BiGG, VMH, KEGG or MetaCyc, so a group may be only a fragment of its pathway.

1. R29CE564, EC 1.1.1.299, 1.1.1.37
   H(+) + NADH + oxaloacetate ⇌ NAD(+) + (S)-malate  (cytoplasm)
   Genes: MDH_ECOLI

2. RED78552D, EC 4.2.1.2
   H2O + fumarate ⇌ (S)-malate  (cytoplasm)
   Genes: FUMA_ECOLI or FUMB_ECOLI or FUMC_ECOLI

3. R59C3623B, EC 2.3.3.9
   H2O + acetyl-CoA + glyoxylate → H(+) + CoA + (S)-malate  (cytoplasm)
   Genes: MASY_ECOLI or MASZ_ECOLI

4. RA3DDFF9E, EC 6.2.1.5
   CoA + succinate + ATP ⇌ ADP + phosphate + succinyl-CoA  (cytoplasm)
   Genes: SUCC_ECOLI and SUCD_ECOLI

5. RD0011019, EC 5.4.99.2
   succinyl-CoA → (R)-methylmalonyl-CoA  (cytoplasm)
   Genes: SCPA_ECOLI

6. REA0C78B9, EC 5.1.99.1
   (R)-methylmalonyl-CoA ⇌ (S)-methylmalonyl-CoA  (cytoplasm)

7. RFA5C4F15, EC 2.3.3.1, 2.3.3.16, 2.3.3.3
   H2O + acetyl-CoA + oxaloacetate → H(+) + CoA + citrate  (cytoplasm)
   Genes: CISY_ECOLI

8. RCB2584A5, EC 4.2.1.3
   citrate ⇌ H2O + cis-aconitate  (cytoplasm)
   Genes: ACNA_ECOLI or ACNB_ECOLI

Genes: MDH_ECOLI, MASY_ECOLI, MASZ_ECOLI, SUCC_ECOLI, SUCD_ECOLI, ACNA_ECOLI, ACNB_ECOLI, SCPA_ECOLI, FUMA_ECOLI, FUMB_ECOLI, FUMC_ECOLI, CISY_ECOLI